Transport, extracellular in Saccharomyces cerevisiae S288C
Subsystem of Results_151012_ethanol_0.25_iMM904_NADcorrected_1127_FTHFLm_YPEtoh_g_m_n_c (tlawrence3/Tasmanian-Devil), a genome-scale metabolic model of Saccharomyces cerevisiae S288C. It holds 58 reactions and 33 genes.
The model file names no subsystems; reactions are grouped by the subsystem or pathway that their identifiers have in BiGG, VMH, KEGG or MetaCyc, so a group may be only a fragment of its pathway.

1. 2 hydroxybutyrate cotransport with proton (R_2HBt2)
   2_Hydroxybutyrate [extracellular space] <-> 2_Hydroxybutyrate [cytosol]

2. 2 Methylbutanal transport  extracellular (R_2MBALDt)
   2_methylbutyraldehyde [cytosol] <-> 2_methylbutyraldehyde [extracellular space]

3. 2 methyl 1 butanol transport  extracellular (R_2MBTOHt)
   2 methyl 1 butanol [cytosol] <-> 2 methyl 1 butanol [extracellular space]

4. 2 methylpropanal transport  extracellular (R_2MPPALt)
   2_methylpropanal [cytosol] <-> 2_methylpropanal [extracellular space]

5. 2 phenylethanol reversible transport (R_2PHETOHt)
   2_phenylethanol [extracellular space] <-> 2_phenylethanol [cytosol]

6. 2 Isopropylmalate transport  diffusion (R_3C3HMPt)
   3 Carboxy 3 hydroxy 4 methylpentanoate [cytosol] <-> 3 Carboxy 3 hydroxy 4 methylpentanoate [extracellular space]

7. 3 methylbutanal transport  extracellular (R_3MBALDt)
   3_Methylbutanal [cytosol] <-> 3_Methylbutanal [extracellular space]

8. 3mop reversible trasport (R_3MOPt)
   S 3 Methyl 2 oxopentanoate [extracellular space] <-> S 3 Methyl 2 oxopentanoate [cytosol]

9. 4 aminobutyrate reversible transport in via proton symport (R_ABUTt2r)
   4_Aminobutanoate [extracellular space] <-> 4_Aminobutanoate [cytosol]
   Genes: PUT4 [YOR348C] or UGA4 [YDL210W]

10. Acetaldehyde reversible transport (R_ACALDt)
   Acetaldehyde [extracellular space] <-> Acetaldehyde [cytosol]

11. Acetate reversible transport via proton symport (R_ACt2r)
   Acetate [extracellular space] <-> Acetate [cytosol]
   Genes: BPH1 [YCR032W]

12. Acetate transporter (R_ACtr)
   Acetate [extracellular space] <-> Acetate [cytosol]
   Genes: ADY2 [YCR010C]

13. Adenine transport in via proton symport (R_ADEt2)
   Adenine [extracellular space] -> Adenine [cytosol]
   Genes: FCY2 [YER056C] or FCY21 [YER060W] or FCY22 [YER060W-A] or TPN1 [YGL186C]

14. L alanine reversible transport via proton symport (R_ALAt2r)
   L_Alanine [extracellular space] <-> L_Alanine [cytosol]
   Genes: GAP1 [YKR039W] or DIP5 [YPL265W] or AGP1 [YCL025C] or TAT2 [YOL020W] or PUT4 [YOR348C]

15. L arganine reversible transport via proton symport (R_ARGt2r)
   L_Arginine [extracellular space] <-> L_Arginine [cytosol]
   Genes: GAP1 [YKR039W] or CAN1 [YEL063C] or ALP1 [YNL270C]

16. Citrate reversible transport via symport (R_CITt2r)
   Citrate [extracellular space] <-> Citrate [cytosol]

17. CO2 transporter via diffusion (R_CO2t)
   CO2 [extracellular space] <-> CO2 [cytosol]

18. L cysteine reversible transport via proton symport (R_CYSt2r)
   L_Cysteine [extracellular space] <-> L_Cysteine [cytosol]
   Genes: GAP1 [YKR039W] or GNP1 [YDR508C] or BAP2 [YBR068C] or BAP3 [YDR046C] or TAT1 [YBR069C] or TAT2 [YOL020W]

19. DTTP reversible uniport (R_DTTPt)
   dTTP [extracellular space] <-> dTMP [cytosol]

20. D lactate transport via proton symport (R_D_LACt2)
   D_Lactate [extracellular space] <-> D_Lactate [cytosol]
   Genes: JEN1 [YKL217W]

21. Ethanol reversible transport (R_ETOHt)
   Ethanol [extracellular space] <-> Ethanol [cytosol]

22. Formate transport via diffusion (R_FORt)
   Formate [extracellular space] <-> Formate [cytosol]

23. D glucosamine 6 phosphate reversible uniport (R_GAM6Pt)
   D Glucosamine 6 phosphate [extracellular space] <-> D Glucosamine 6 phosphate [cytosol]

24. Glycoaldehydye reversible transport (R_GCALDt)
   Glycolaldehyde [extracellular space] <-> Glycolaldehyde [cytosol]

25. L glutamine reversible transport via proton symport (R_GLNt2r)
   L_Glutamine [extracellular space] <-> L_Glutamine [cytosol]
   Genes: GAP1 [YKR039W] or AGP1 [YCL025C] or GNP1 [YDR508C] or DIP5 [YPL265W]

26. Glyoxylate transport (R_GLXt)
   Glyoxylate [cytosol] <-> Glyoxylate [extracellular space]

27. Glycine reversible transport via proton symport (R_GLYt2r)
   Glycine [extracellular space] <-> Glycine [cytosol]
   Genes: GAP1 [YKR039W] or TAT2 [YOL020W] or DIP5 [YPL265W] or PUT4 [YOR348C]

28. Guanosine transport in via proton symport (R_GSNt2)
   Guanosine [extracellular space] -> Guanosine [cytosol]

29. Guanine reversible transport via proton symport (R_GUAt2r)
   Guanine [extracellular space] <-> Guanine [cytosol]
   Genes: FCY2 [YER056C] or FCY21 [YER060W] or FCY22 [YER060W-A] or TPN1 [YGL186C]

30. Hypoxanthine reversible transport via proton symport (R_HXANt2r)
   Hypoxanthine [extracellular space] <-> Hypoxanthine [cytosol]

31. Isoamyl alcohol transport  extracellular (R_IAMOHt)
   Isoamyl_alcohol [cytosol] <-> Isoamyl_alcohol [extracellular space]

32. Isobutyl alcohol transport  extracellular (R_IBUTOHt)
   isobutyl_alcohol [cytosol] <-> isobutyl_alcohol [extracellular space]

33. Tryptophol transport  extracellular (R_IND3ETHt)
   Indole 3 ethanol [cytosol] <-> Indole 3 ethanol [extracellular space]

34. L lysine reversible transport via proton symport (R_LYSt2r)
   L_Lysine [extracellular space] <-> L_Lysine [cytosol]
   Genes: LYP1 [YNL268W] or GAP1 [YKR039W]

35. L lactate reversible transport via proton symport (R_L_LACt2r)
   L_Lactate [extracellular space] <-> L_Lactate [cytosol]
   Genes: JEN1 [YKL217W]

36. L methionine reversible transport via proton symport (R_METt2r)
   L_Methionine [extracellular space] <-> L_Methionine [cytosol]
   Genes: GAP1 [YKR039W] or AGP1 [YCL025C] or GNP1 [YDR508C] or BAP2 [YBR068C] or BAP3 [YDR046C] or MUP1 [YGR055W] or MUP3 [YHL036W]

37. NADP transporter (R_NADPt)
   NADP+ [cytosol] <-> NADP+ [extracellular space]

38. N N bisformyl dityrosine transport  extracellular (R_NFORTYRt)
   N N bisformyl dityrosine [cytosol] -> N N bisformyl dityrosine [extracellular space]
   Genes: DTR1 [YBR180W]

39. Oxaloacetate transport (R_OAAt), EC 5.3.2.2
   Oxaloacetate [cytosol] <-> Oxaloacetate [extracellular space]

40. Orntithine reversible transport in via proton symport (R_ORNt2r)
   Ornithine [extracellular space] <-> Ornithine [cytosol]
   Genes: GAP1 [YKR039W] or CAN1 [YEL063C]

41. Phenylacetaldehyde transport  extracellular (R_PACALDt)
   Phenylacetaldehyde [cytosol] <-> Phenylacetaldehyde [extracellular space]

42. PAP reversible uniport (R_PAPt)
   Adenosine 3 5 bisphosphate [extracellular space] <-> Adenosine 3 5 bisphosphate [cytosol]

43. Pantothenate reversible transport via proton symport (R_PNTOt2)
   R Pantothenate [extracellular space] <-> R Pantothenate [cytosol]
   Genes: FEN2 [YCR028C]

44. L proline reversible transport via proton symport (R_PROt2r)
   L_Proline [extracellular space] <-> L_Proline [cytosol]
   Genes: GAP1 [YKR039W] or PUT4 [YOR348C]

45. D sorbitol transport via passive diffusion (R_SBT_Dt)
   D_Sorbitol [extracellular space] <-> D_Sorbitol [cytosol]

46. Succinate transport via proton symport (R_SUCCt2r)
   Succinate [extracellular space] <-> Succinate [cytosol]

47. Thiamine transport in via proton symport (R_THMt2)
   Thiamin [extracellular space] -> Thiamin [cytosol]
   Genes: THI7 [YLR237W] or NRT1 [YOR071C] or THI72 [YOR192C]

48. Thymine reversible transport via proton antiport (R_THYMt3r)
   Thymine [cytosol] <-> Thymine [extracellular space]

49. Urea reversible transport via proton symport  2 H (R_UREA2t2)
   Urea [extracellular space] <-> Urea [cytosol]
   Genes: DUR3 [YHL016C]

50. Uridine transport in via proton symport (R_URIt2)
   Uridine [extracellular space] -> Uridine [cytosol]
   Genes: FUI1 [YBL042C] or FUN26 [YAL022C]

51. Xanthine reversible transport (R_XANt)
   Xanthine [extracellular space] <-> Xanthine [cytosol]

52. Xanthosine transport in via proton symport (R_XTSNt2)
   Xanthosine [extracellular space] -> Xanthosine [cytosol]

53. Alpha ketoglutaratemalate transporter (R_AKGMAL)
   2_Oxoglutarate [cytosol] + L_Malate [extracellular space] <-> 2_Oxoglutarate [extracellular space] + L_Malate [cytosol]

54. 2 oxoglutarate reversible transport via symport (R_AKGt2r)
   2_Oxoglutarate [extracellular space] <-> 2_Oxoglutarate [cytosol]

55. Glycerol transport via channel (R_GLYCt)
   Glycerol [cytosol] <-> Glycerol [extracellular space]
   Genes: FPS1 [YLL043W]

56. Glycerol transport via symport (R_GLYCt2)
   Glycerol [extracellular space] -> Glycerol [cytosol]
   Genes: GUP1 [YGL084C] or GUP2 [YPL189W]

57. Pyruvate exchange  diffusion (R_PYRt)
   Pyruvate [cytosol] -> Pyruvate [extracellular space]

58. Pyruvate transport in via proton symport (R_PYRt2)
   Pyruvate [extracellular space] -> Pyruvate [cytosol]
   Genes: JEN1 [YKL217W]